NfL1_transposed_filled_constrained (YahyaFarooqi/AntiGEM): Transport, extracellular
Organism: Bacillus subtilis subsp. subtilis str. 168
8 reactions and 4 genes.
The model file names no subsystems; reactions are grouped by the subsystem or pathway that their identifiers have in BiGG, VMH, KEGG or MetaCyc, so a group may be only a fragment of its pathway.

1. Acetate reversible transport via proton symport (ACt2r)
   Acetate [cytosol] + H+ [cytosol] -> Acetate [extracellular space] + H+ [extracellular space]

2. CO2 transporter via diffusion (CO2t)
   CO2 [cytosol] -> CO2 [extracellular space]

3. Glycine reversible transport via proton symport (GLYt2r)
   Glycine [extracellular space] + H+ [extracellular space] -> Glycine [cytosol] + H+ [cytosol] Closed in the default model.

4. H2O transport via diffusion (H2Ot)
   H2O [cytosol] -> H2O [extracellular space]

5. Glycolate transport via proton symport, reversible (GLYCLTt2r)
   Glycolate [cytosol] + H+ [cytosol] -> Glycolate [extracellular space] + H+ [extracellular space]
   Genes: lctP [BSU03060] or lutP [BSU34190]

6. O2 transport  diffusion (O2t)
   O2 [extracellular space] -> O2 [cytosol]

7. Ammonia reversible transport (NH4t)
   Ammonium [extracellular space] -> Ammonium [cytosol]
   Genes: amtB [BSU36510]

8. Phosphate reversible transport via symport (PIt2r)
   H+ [extracellular space] + Phosphate [extracellular space] -> H+ [cytosol] + Phosphate [cytosol]
   Genes: pitB [BSU12840]